Metabolic pathways - Paraburkholderia terrae (part 7 of 12)
KEGG pathway pter01100
Organism: Paraburkholderia terrae (Prokaryotes > Bacteria > Betaproteobacteria > Paraburkholderia)
Genes are placed on KEGG's reference pathway by orthology. The organism may not use every step.

## C1-unit interconversion, prokaryotes (module M00140, partly present)
Step 2: 5,10-Methylenetetrahydrofolate <=> 5,10-Methenyltetrahydrofolate. 5,10-Methylenetetrahydrofolate + NADP+ <=> 5,10-Methenyltetrahydrofolate + NADPH (R01220, EC 1.5.1.5). Catalysed by methylenetetrahydrofolate dehydrogenase (NADP+) / methenyltetrahydrofolate cyclohydrolase: C2L65_05570, C2L65_26300.
Step 3: 5,10-Methenyltetrahydrofolate <=> 10-Formyltetrahydrofolate. 5,10-Methenyltetrahydrofolate + H2O <=> 10-Formyltetrahydrofolate + H+ (R01655, EC 3.5.4.9). Catalysed by methylenetetrahydrofolate dehydrogenase (NADP+) / methenyltetrahydrofolate cyclohydrolase: C2L65_05570, C2L65_26300.
Step 4: 10-Formyltetrahydrofolate <=> Tetrahydrofolate. Reaction R00943. No gene is listed for this step.

## Assimilatory sulfate reduction, sulfate => H2S (module M00176, partly present)
Step 1: Sulfate <=> Adenylyl sulfate. ATP + Sulfate <=> Diphosphate + Adenylyl sulfate (R00529, EC 2.7.7.4). Catalysed by sulfate adenylyltransferase subunit 1: C2L65_11640; sulfate adenylyltransferase subunit 2: C2L65_11645.
Step 2: Adenylyl sulfate <=> 3'-Phosphoadenylyl sulfate. Reaction R00509. No gene is listed for this step.
Step 3: 3'-Phosphoadenylyl sulfate <=> Sulfite. Thioredoxin + 3'-Phosphoadenylyl sulfate <=> Thioredoxin disulfide + Sulfite + Adenosine 3',5'-bisphosphate (R02021, EC 1.8.4.8). Catalysed by phosphoadenosine phosphosulfate reductase: C2L65_11650.
Step 4: Sulfite <=> Hydrogen sulfide. Hydrogen sulfide + 3 NADP+ + 3 H2O <=> Sulfite + 3 NADPH + 3 H+ (R00858, EC 1.8.1.2). Catalysed by sulfite reductase (NADPH) flavoprotein alpha-component: C2L65_38260; sulfite reductase (NADPH) hemoprotein beta-component: C2L65_11660, C2L65_37170.

## Isoleucine biosynthesis, pyruvate => 2-oxobutanoate (module M00535, partly present)
Step 1: Pyruvate <=> (R)-2-Methylmalate. Reaction R07399. No gene is listed for this step.
Step 2: (R)-2-Methylmalate <=> 2-Methylmaleate. (R)-2-Methylmalate <=> 2-Methylmaleate + H2O (R03896, EC 4.2.1.35). Catalysed by 3-isopropylmalate/(R)-2-methylmalate dehydratase large subunit: leuC, C2L65_41350; 3-isopropylmalate/(R)-2-methylmalate dehydratase small subunit: leuD.
Step 3: 2-Methylmaleate <=> D-erythro-3-Methylmalate. 2-Methylmaleate + H2O <=> D-erythro-3-Methylmalate (R03898, EC 4.2.1.35). Catalysed by 3-isopropylmalate/(R)-2-methylmalate dehydratase large subunit: leuC, C2L65_41350; 3-isopropylmalate/(R)-2-methylmalate dehydratase small subunit: leuD.
Step 4: D-erythro-3-Methylmalate <=> 2-Oxobutanoate. 2-Oxobutanoate + CO2 + NADH + H+ <=> D-erythro-3-Methylmalate + NAD+ (R00994, EC 1.1.1.85). Catalysed by 3-isopropylmalate dehydrogenase: leuB.

## Und-P-alpha-L-Ara4N biosynthesis, UDP-Glc => UDP-L-Ara4FN => Und-P-alpha-L-Ara4N (module M00761, partly present)
Step 1: UDP-glucose <=> UDP-glucuronate. Reaction R00286 (C2L65_03975, C2L65_08000, C2L65_21560), as in step 2 of module M00129.
Step 2: UDP-glucuronate <=> UDP-L-Ara4O. Reaction R07658. No gene is listed for this step.
Step 3: UDP-L-Ara4O <=> UDP-L-Ara4N. Reaction R07659. No gene is listed for this step.
Step 4: UDP-L-Ara4N <=> UDP-L-Ara4FN. Reaction R07660. No gene is listed for this step.
Step 5: UDP-L-Ara4FN <=> Undecaprenyl phosphate alpha-L-Ara4FN. UDP-L-Ara4FN + di-trans,poly-cis-Undecaprenyl phosphate <=> Undecaprenyl phosphate alpha-L-Ara4FN + UDP (R07661, EC 2.4.2.53). Catalysed by undecaprenyl-phosphate 4-deoxy-4-formamido-L-arabinose transferase: C2L65_08720.
Step 6: Undecaprenyl phosphate alpha-L-Ara4FN <=> Undecaprenyl phosphate alpha-L-Ara4N. Undecaprenyl phosphate alpha-L-Ara4FN + H2O <=> Undecaprenyl phosphate alpha-L-Ara4N + Formate (R07662, EC 3.5.1.-). Catalysed by undecaprenyl phosphate-alpha-L-ara4FN deformylase: C2L65_08735.

## Thiamine salvage pathway, HMP/HET => TMP (module M00899, partly present)
Step 1: 5-(2-Hydroxyethyl)-4-methylthiazole <=> 4-Methyl-5-(2-phosphooxyethyl)thiazole. Reaction R04448. No gene is listed for this step.
Step 2: New starting compound: 4-Amino-5-hydroxymethyl-2-methylpyrimidine <=> 4-Amino-2-methyl-5-(phosphooxymethyl)pyrimidine. ATP + 4-Amino-5-hydroxymethyl-2-methylpyrimidine <=> ADP + 4-Amino-2-methyl-5-(phosphooxymethyl)pyrimidine (R03471, EC 2.7.1.49). Catalysed by hydroxymethylpyrimidine/phosphomethylpyrimidine kinase: thiD, C2L65_12230.
Step 3: 4-Amino-2-methyl-5-(phosphooxymethyl)pyrimidine <=> 4-Amino-5-hydroxymethyl-2-methylpyrimidine diphosphate. Reaction R04509 (thiD, C2L65_12230), as in step 7 of module M00895.
Step 4: 4-Amino-5-hydroxymethyl-2-methylpyrimidine diphosphate + 4-Methyl-5-(2-phosphooxyethyl)thiazole <=> Thiamin monophosphate. 4-Amino-5-hydroxymethyl-2-methylpyrimidine diphosphate + 4-Methyl-5-(2-phosphooxyethyl)thiazole <=> Diphosphate + Thiamin monophosphate (R03223, EC 2.5.1.3). Catalysed by thiamine-phosphate pyrophosphorylase: C2L65_14330.

## C10-C20 isoprenoid biosynthesis, bacteria (module M00364, partly present)
Step 1: Dimethylallyl diphosphate + Isopentenyl diphosphate <=> Geranyl diphosphate. Dimethylallyl diphosphate + Isopentenyl diphosphate <=> Diphosphate + Geranyl diphosphate (R01658, EC 2.5.1.1). Catalysed by farnesyl diphosphate synthase: C2L65_28335.
Step 2: Geranyl diphosphate + Isopentenyl diphosphate <=> trans,trans-Farnesyl diphosphate. Geranyl diphosphate + Isopentenyl diphosphate <=> Diphosphate + trans,trans-Farnesyl diphosphate (R02003, EC 2.5.1.10). Catalysed by farnesyl diphosphate synthase: C2L65_28335.
Step 3: trans,trans-Farnesyl diphosphate + Isopentenyl diphosphate <=> Geranylgeranyl diphosphate. Reaction R02061. No gene is listed for this step.

## Polyamine biosynthesis, arginine => agmatine => putrescine => spermidine (module M00133, partly present)
Step 1: L-Arginine <=> Agmatine. L-Arginine <=> Agmatine + CO2 (R00566, EC 4.1.1.19). Catalysed by arginine decarboxylase: C2L65_11415.
Step 2: Agmatine <=> Putrescine. Agmatine + H2O <=> Putrescine + Urea (R01157, EC 3.5.3.11). Catalysed by agmatinase: speB (C2L65_30250).
Step 3: New starting compound: S-Adenosyl-L-methionine <=> S-Adenosylmethioninamine. Reaction R00178. No gene is listed for this step.
Step 4: S-Adenosylmethioninamine + Putrescine <=> Spermidine. Reaction R01920. No gene is listed for this step.

## GABA biosynthesis, eukaryotes, putrescine => GABA (module M00135, partly present)
Step 1: Putrescine <=> N-Acetylputrescine. Reaction R01156. No gene is listed for this step.
Step 2: N-Acetylputrescine <=> N4-Acetylaminobutanal. N-Acetylputrescine + H2O + Oxygen <=> N4-Acetylaminobutanal + Ammonia + Hydrogen peroxide (R04025, EC 1.4.3.4). Catalysed by monoamine oxidase: C2L65_43465, C2L65_43520.
Step 3: N4-Acetylaminobutanal <=> 4-Acetamidobutanoate. N4-Acetylaminobutanal + NAD+ + H2O <=> 4-Acetamidobutanoate + NADH + H+ (R05050, EC 1.2.1.3). Catalysed by aldehyde dehydrogenase (NAD+): C2L65_02805, C2L65_06625, C2L65_10000, C2L65_11335, C2L65_19500, C2L65_20140, C2L65_20235, C2L65_20560, C2L65_25875, C2L65_32340, C2L65_32430, C2L65_37435.
Step 4: 4-Acetamidobutanoate <=> 4-Aminobutanoate. Reaction R01987. No gene is listed for this step.

## Galactose degradation, Leloir pathway, galactose => alpha-D-glucose-1P (module M00632, partly present)
Step 1: D-Galactose <=> alpha-D-Galactose (R10619, EC 5.1.3.3). Catalysed by aldose 1-epimerase: C2L65_00540, C2L65_12290, C2L65_13480.
Step 2: alpha-D-Galactose <=> alpha-D-Galactose 1-phosphate. Reaction R01092. No gene is listed for this step.
Step 3: alpha-D-Galactose 1-phosphate + UDP-glucose <=> UDP-alpha-D-galactose + D-Glucose 1-phosphate. Reaction R00955. No gene is listed for this step.
Step 4: UDP-alpha-D-galactose <=> UDP-glucose. UDP-glucose <=> UDP-alpha-D-galactose (R00291, EC 5.1.3.2). Catalysed by UDP-glucose 4-epimerase: galE (C2L65_11935), C2L65_30090.

## Glycogen degradation, glycogen => glucose-6P (module M00855, partly present)
Step 1: Starch <=> D-Glucose 1-phosphate. Starch + Orthophosphate <=> Amylose + D-Glucose 1-phosphate (R02111, EC 2.4.1.1). Catalysed by glycogen phosphorylase: C2L65_24470, C2L65_27015; 4-alpha-glucanotransferase: malQ (C2L65_28540).
Step 2: D-Glucose 1-phosphate <=> D-Glucose 6-phosphate (R08639, EC 5.4.2.2). Catalysed by phosphomannomutase / phosphoglucomutase: C2L65_11915.

## D-Arginine racemization, D-arginine => L-arginine (module M00947, partly present)
Step 1: D-Arginine <=> 5-Guanidino-2-oxopentanoate. Reaction R11018. No gene is listed for this step.
Step 2: 5-Guanidino-2-oxopentanoate <=> L-Arginine. 5-Guanidino-2-oxopentanoate + NADH + H+ + Ammonia <=> L-Arginine + NAD+ + H2O (R11031, EC 1.4.1.25). Catalysed by L-arginine dehydrogenase: C2L65_24905. Alternatively: 5-Guanidino-2-oxopentanoate + NADPH + H+ + Ammonia <=> L-Arginine + NADP+ + H2O (R11032, EC 1.4.1.25). Catalysed by L-arginine dehydrogenase: C2L65_24905.

## GDP-DDmanHep biosynthesis, sedoheptulose-7P => GDP-DDmanHep (module M01028, partly present)
Step 1: Sedoheptulose 7-phosphate <=> D-glycero-alpha-D-manno-Heptose 7-phosphate (R09769, EC 5.3.1.28). Catalysed by D-sedoheptulose 7-phosphate isomerase: C2L65_00650.
Step 2: D-glycero-alpha-D-manno-Heptose 7-phosphate <=> D-glycero-alpha-D-manno-Heptose 1,7-bisphosphate. Reaction R09770. No gene is listed for this step.
Step 3: D-glycero-alpha-D-manno-Heptose 1,7-bisphosphate <=> D-glycero-alpha-D-manno-Heptose 1-phosphate. D-glycero-alpha-D-manno-Heptose 1,7-bisphosphate + H2O <=> D-glycero-alpha-D-manno-Heptose 1-phosphate + Orthophosphate (R09771, EC 3.1.3.83). Catalysed by D-glycero-D-manno-heptose 1,7-bisphosphate phosphatase: C2L65_02030.
Step 4: D-glycero-alpha-D-manno-Heptose 1-phosphate <=> GDP-D-glycero-alpha-D-manno-heptose. Reaction R09772. No gene is listed for this step.

## Dimethylsulfoniopropionate (DMSP) degradation, demethylation pathway, DMSP => methanethiol (module M00990, partly present)
Step 1: S,S-Dimethyl-beta-propiothetin <=> 3-(Methylthio)propanoate. Reaction R10333. No gene is listed for this step.
Step 2: 3-(Methylthio)propanoate <=> 3-(Methylthio)propanoyl-CoA. ATP + 3-(Methylthio)propanoate + CoA <=> AMP + Diphosphate + 3-(Methylthio)propanoyl-CoA (R10820, EC 6.2.1.44). Catalysed by 3-(methylthio)propionyl---CoA ligase: C2L65_08170, C2L65_18205, C2L65_23885, C2L65_28030, C2L65_41830, C2L65_42370.
Step 3: 3-(Methylthio)propanoyl-CoA <=> 3-(Methylthio)acryloyl-CoA. 3-(Methylthio)propanoyl-CoA + Acceptor <=> 3-(Methylthio)acryloyl-CoA + Reduced acceptor (R11130, EC 1.3.99.41). Catalysed by 3-(methylsulfanyl)propanoyl-CoA dehydrogenase: C2L65_01930, C2L65_04045, C2L65_28280, C2L65_42385.
Step 4: 3-(Methylthio)acryloyl-CoA <=> Methanethiol + Acetaldehyde. Reaction R10936. No gene is listed for this step.

## Further reactions
- (25R)-3alpha,7alpha,12alpha-Trihydroxy-5beta-cholestan-26-oyl-CoA <=> (25S)-3alpha,7alpha,12alpha-Trihydroxy-5beta-cholestan-26-oyl-CoA (R08734, EC 5.1.99.4). Catalysed by alpha-methylacyl-CoA racemase: C2L65_02745.
- (25R)-3alpha,7alpha-Dihydroxy-5beta-cholestanoyl-CoA <=> (25S)-3alpha,7alpha-Dihydroxy-5beta-cholestanoyl-CoA (R08739, EC 5.1.99.4). Catalysed by alpha-methylacyl-CoA racemase: C2L65_02745.
- 3-Oxopropanoate <=> 3-Hydroxypropanoate. 3-Hydroxypropanoate + NADP+ <=> 3-Oxopropanoate + NADPH + H+ (R09289, EC 1.1.1.-). Catalysed by 3-hydroxypropanoate dehydrogenase: C2L65_19185, C2L65_20840; 3-hydroxy acid dehydrogenase / malonic semialdehyde reductase: C2L65_12660.
- 3-Hydroxypropionyl-CoA <=> Propenoyl-CoA. 3-Hydroxypropionyl-CoA <=> Propenoyl-CoA + H2O (R03045, EC 4.2.1.17). Catalysed by enoyl-CoA hydratase: C2L65_13900.
- Propenoyl-CoA <=> Propanoyl-CoA. Propanoyl-CoA + NADP+ <=> Propenoyl-CoA + NADPH + H+ (R00919, EC 1.3.1.-). Catalysed by acrylyl-CoA reductase (NADPH): C2L65_07100.
- (R)-Methylmalonyl-CoA <=> Succinyl-CoA (R00833, EC 5.4.99.2). Catalysed by methylmalonyl-CoA mutase: C2L65_37225.
- Propanoyl-CoA <=> L-erythro-3-Methylmalyl-CoA. Propanoyl-CoA + Glyoxylate <=> L-erythro-3-Methylmalyl-CoA (R00934, EC 4.1.3.24). Catalysed by malyl-CoA/(S)-citramalyl-CoA lyase: C2L65_26290.
- 3-Methylfumaryl-CoA <=> (3S)-Citramalyl-CoA. 3-Methylfumaryl-CoA + H2O <=> (3S)-Citramalyl-CoA (R09282, EC 4.2.1.153). Catalysed by 3-methylfumaryl-CoA hydratase: C2L65_34450.
- (3S)-Citramalyl-CoA <=> Acetyl-CoA + Pyruvate (R00237, EC 4.1.3.25). Catalysed by malyl-CoA/(S)-citramalyl-CoA lyase: C2L65_26290; (S)-citramalyl-CoA lyase: C2L65_44450.
- trans,trans-Farnesyl diphosphate <=> Presqualene diphosphate. 2 trans,trans-Farnesyl diphosphate <=> Diphosphate + Presqualene diphosphate (R00702, EC 2.5.1.21). Catalysed by farnesyl-diphosphate farnesyltransferase: C2L65_22685.
- Presqualene diphosphate <=> Squalene. Presqualene diphosphate + NADPH + H+ <=> Diphosphate + Squalene + NADP+ (R02872, EC 2.5.1.21). Catalysed by farnesyl-diphosphate farnesyltransferase: C2L65_22685.
- 3-Oxo-OPC8-CoA <=> OPC6-CoA. OPC6-CoA + Acetyl-CoA <=> CoA + 3-Oxo-OPC8-CoA (R07891, EC 2.3.1.16). Catalysed by acetyl-CoA acyltransferase: C2L65_08155, C2L65_38975, C2L65_01940, C2L65_44750.
- 3-Oxo-OPC6-CoA <=> OPC4-CoA. OPC4-CoA + Acetyl-CoA <=> CoA + 3-Oxo-OPC6-CoA (R07895, EC 2.3.1.16). Catalysed by acetyl-CoA acyltransferase: C2L65_08155, C2L65_38975, C2L65_01940, C2L65_44750.
- 3-Oxo-OPC4-CoA <=> (+)-7-Isojasmonic acid CoA. (+)-7-Isojasmonic acid CoA + Acetyl-CoA <=> CoA + 3-Oxo-OPC4-CoA (R07899, EC 2.3.1.16). Catalysed by acetyl-CoA acyltransferase: C2L65_08155, C2L65_38975, C2L65_01940, C2L65_44750.
- Pyruvate <=> Phosphoenolpyruvate. ATP + Pyruvate + H2O <=> AMP + Phosphoenolpyruvate + Orthophosphate (R00199, EC 2.7.9.2). Catalysed by pyruvate, water dikinase: C2L65_06410.
- Acetoacetyl-CoA <=> (R)-3-Hydroxybutanoyl-CoA. (R)-3-Hydroxybutanoyl-CoA + NADP+ <=> Acetoacetyl-CoA + NADPH + H+ (R01977, EC 1.1.1.36). Catalysed by acetoacetyl-CoA reductase: C2L65_08480, C2L65_27670, C2L65_32545.
- (R)-3-Hydroxybutanoyl-CoA <=> Crotonoyl-CoA. (R)-3-Hydroxybutanoyl-CoA <=> Crotonoyl-CoA + H2O (R03027, EC 4.2.1.55). Catalysed by 3-hydroxybutyryl-CoA dehydratase: C2L65_23925, C2L65_42390.
- 2-Oxoglutarate <=> L-Glutamate. L-Glutamate + NADP+ + H2O <=> 2-Oxoglutarate + Ammonia + NADPH + H+ (R00248, EC 1.4.1.13, 1.4.1.3). Catalysed by glutamate dehydrogenase (NAD(P)+): C2L65_13300; glutamate synthase (NADPH) large chain: C2L65_14435; glutamate synthase (NADPH) small chain: gltD (C2L65_14430).
- 5'-Methylthioadenosine <=> 5-Methylthio-D-ribose. 5'-Methylthioadenosine + H2O <=> Adenine + 5-Methylthio-D-ribose (R01401, EC 3.2.2.9). Catalysed by adenosylhomocysteine nucleosidase: C2L65_04965.
- 5'-Methylthioadenosine <=> S-Methyl-5-thio-D-ribose 1-phosphate. 5'-Methylthioadenosine + Orthophosphate <=> Adenine + S-Methyl-5-thio-D-ribose 1-phosphate (R01402, EC 2.4.2.28). Catalysed by purine-nucleoside/S-methyl-5'-thioadenosine phosphorylase / adenosine deaminase: C2L65_08495.
- 4-Methylthio-2-oxobutanoic acid <=> L-Methionine. 4-Methylthio-2-oxobutanoic acid + L-Glutamate <=> L-Methionine + 2-Oxoglutarate (R07396, EC 2.6.1.57). Catalysed by aromatic-amino-acid transaminase: C2L65_10325, C2L65_22715.
- Geranylgeranyl diphosphate <=> Prephytoene diphosphate. 2 Geranylgeranyl diphosphate <=> Diphosphate + Prephytoene diphosphate (R02065, EC 2.5.1.32). Catalysed by 15-cis-phytoene synthase: C2L65_08290.
- Prephytoene diphosphate <=> 15-cis-Phytoene. Prephytoene diphosphate <=> Diphosphate + 15-cis-Phytoene (R04218, EC 2.5.1.32). Catalysed by 15-cis-phytoene synthase: C2L65_08290.
- trans-Anhydromevalonate 5-phosphate <=> Isopentenyl phosphate. trans-Anhydromevalonate 5-phosphate <=> Isopentenyl phosphate + CO2 (R12895, EC 4.1.1.126). Catalysed by flavin prenyltransferase: C2L65_14080, C2L65_30855, C2L65_39205.
- Phosphoenolpyruvate <=> Pyruvate. ATP + Pyruvate <=> ADP + Phosphoenolpyruvate (R00200, EC 2.7.1.40). Catalysed by pyruvate kinase: pyk (C2L65_02315).
- 5-Oxopentanoate <=> Glutarate. 5-Oxopentanoate + NAD+ + H2O <=> Glutarate + NADH + H+ (R02401, EC 1.2.1.20). Catalysed by succinate-semialdehyde dehydrogenase / glutarate-semialdehyde dehydrogenase: C2L65_19000, C2L65_22740, gabD, C2L65_26800.
- Glutarate <=> Glutaryl-CoA. Glutarate + Succinyl-CoA <=> Glutaryl-CoA + Succinate (R13035, EC 2.8.3.-). Catalysed by glutaryl-CoA transferase: C2L65_04840, C2L65_07565.
- Glutaryl-CoA <=> Crotonoyl-CoA. Glutaryl-CoA + Electron-transferring flavoprotein <=> Crotonoyl-CoA + Reduced electron-transferring flavoprotein + CO2 (R02488, EC 1.3.8.6). Catalysed by glutaryl-CoA dehydrogenase: C2L65_07560, C2L65_12600.
- L-Lysine <=> D-Lysine (R00460, EC 5.1.1.10). Catalysed by amino-acid racemase: C2L65_05550.
- D-Lysine <=> 6-Amino-2-oxohexanoate (R13034). Catalysed by D-lysine oxidase: C2L65_22605, C2L65_24915.
- Delta1-Piperideine-2-carboxylate <=> L-Pipecolate. L-Pipecolate + NADP+ <=> Delta1-Piperideine-2-carboxylate + NADPH + H+ (R02203, EC 1.5.1.1, 1.5.1.21). Catalysed by delta1-piperideine-2-carboxylate reductase: C2L65_32785; 1-piperideine-2-carboxylate/1-pyrroline-2-carboxylate reductase [NAD(P)H]: C2L65_21185.
- L-2-Aminoadipate 6-semialdehyde <=> L-2-Aminoadipate (R13037). Catalysed by L-aminoadipate-semialdehyde dehydrogenase: C2L65_27985.
- L-2-Aminoadipate <=> 2-Oxoadipate. L-2-Aminoadipate + 2-Oxoglutarate <=> 2-Oxoadipate + L-Glutamate (R01939, EC 2.6.1.39). Catalysed by 2-aminoadipate transaminase: C2L65_11095.
- Uridine <=> alpha-D-Ribose 1-phosphate. Uridine + Orthophosphate <=> Uracil + alpha-D-Ribose 1-phosphate (R01876, EC 2.4.2.2). Catalysed by purine/pyrimidine-nucleoside phosphorylase: C2L65_34635.
- D-Ribulose 1-phosphate <=> Glycerone phosphate. D-Ribulose 1-phosphate <=> Glycerone phosphate + Glycolaldehyde (R12696, EC 4.1.2.17). Catalysed by L-fuculose-phosphate aldolase: C2L65_41375.
- Demethylmenaquinol <=> Menaquinol. Demethylmenaquinol + S-Adenosyl-L-methionine <=> Menaquinol + S-Adenosyl-L-homocysteine (R09736, EC 2.1.1.163). Catalysed by demethylmenaquinone methyltransferase / 2-methoxy-6-polyprenyl-1,4-benzoquinol methylase: C2L65_01875.
- Xylitol <=> D-Xylulose. Xylitol + NAD+ <=> D-Xylulose + NADH + H+ (R01896, EC 1.1.1.9). Catalysed by D-xylulose reductase: C2L65_27170.
- D-Xylulose <=> D-Xylulose 5-phosphate. ATP + D-Xylulose <=> ADP + D-Xylulose 5-phosphate (R01639, EC 2.7.1.17). Catalysed by xylulokinase: C2L65_02440, xylB (C2L65_02515), xylB (C2L65_07160), xylB (C2L65_43305).
- Coproporphyrin III <=> Fe-coproporphyrin III. Fe-coproporphyrin III + 2 H+ <=> Coproporphyrin III + Fe2+ (R11329, EC 4.99.1.9). Catalysed by protoporphyrin/coproporphyrin ferrochelatase: C2L65_12925.
- L-Galactose <=> L-Galactono-1,4-lactone. L-Galactose + NAD+ <=> L-Galactono-1,4-lactone + NADH + H+ (R07675, EC 1.1.1.122). Catalysed by D-threo-aldose 1-dehydrogenase: C2L65_18310, C2L65_18345, C2L65_28930.
- Oxaloacetate <=> L-Aspartate. L-Aspartate + 2-Oxoglutarate <=> Oxaloacetate + L-Glutamate (R00355, EC 2.6.1.1). Catalysed by aspartate aminotransferase: C2L65_32925, C2L65_39620.
- Pyruvate <=> L-Alanine. L-Alanine + 2-Oxoglutarate <=> Pyruvate + L-Glutamate (R00258, EC 2.6.1.2). Catalysed by alanine-synthesizing transaminase: C2L65_08695.
- CO2 <=> Formylmethanofuran. Formylmethanofuran + 2 Oxidized ferredoxin + H2O <=> Methanofuran + 2 Reduced ferredoxin + CO2 + 2 H+ (R03015, EC 1.2.7.12). Catalysed by formylmethanofuran dehydrogenase subunit A: C2L65_26240, C2L65_34180; formylmethanofuran dehydrogenase subunit B: C2L65_26235, C2L65_34185; formylmethanofuran dehydrogenase subunit C: C2L65_26250, C2L65_34170.
- Formylmethanofuran <=> 5-Formyl-5,6,7,8-tetrahydromethanopterin. Formylmethanofuran + 5,6,7,8-Tetrahydromethanopterin <=> Methanofuran + 5-Formyl-5,6,7,8-tetrahydromethanopterin (R03390, EC 2.3.1.101). Catalysed by formylmethanofuran--tetrahydromethanopterin N-formyltransferase: fhcD (C2L65_26245), fhcD (C2L65_34175).
- 5-Formyl-5,6,7,8-tetrahydromethanopterin <=> 5,10-Methenyltetrahydromethanopterin. 5,10-Methenyltetrahydromethanopterin + H2O <=> 5-Formyl-5,6,7,8-tetrahydromethanopterin + H+ (R03464, EC 3.5.4.27). Catalysed by methenyltetrahydromethanopterin cyclohydrolase: C2L65_26155, C2L65_34290.
- N-Acetyl-L-citrulline <=> L-Citrulline. N-Acetyl-L-citrulline + H2O <=> Acetate + L-Citrulline (R09107, EC 3.5.1.16). Catalysed by acetylornithine deacetylase: argE.
- Anthraniloyl-CoA <=> 2-Methylquinolin-4-ol. Anthraniloyl-CoA + 2 Malonyl-CoA <=> 2-Methylquinolin-4-ol + 3 CO2 + 3 CoA (R12049, EC 2.3.1.-). Catalysed by acyl carrier protein: C2L65_03675, C2L65_03680, C2L65_04420.
- Indoleglycerol phosphate <=> Indole. Indoleglycerol phosphate <=> Indole + D-Glyceraldehyde 3-phosphate (R02340, EC 4.2.1.20). Catalysed by tryptophan synthase alpha chain: C2L65_28600; tryptophan synthase beta chain: trpB.
- Acetate <=> Acetyl-CoA. ATP + Acetate + CoA <=> AMP + Diphosphate + Acetyl-CoA (R00235, EC 6.2.1.1). Catalysed by acetyl-CoA synthetase: C2L65_10135, acs (C2L65_10220), C2L65_20430, acs (C2L65_42195), acs (C2L65_44135).
- 5,10-Methylenetetrahydrofolate <=> 5-Methyltetrahydrofolate. 5-Methyltetrahydrofolate + NAD+ <=> 5,10-Methylenetetrahydrofolate + NADH + H+ (R07168, EC 1.5.1.54). Catalysed by methylenetetrahydrofolate reductase (NADH): metF (C2L65_15155).
- L-4-Hydroxyphenylglycine + L-Arginine + L-Serine <=> Nocardicin G. 5 ATP + 3 L-4-Hydroxyphenylglycine + L-Arginine + L-Serine + H2O <=> 5 AMP + 5 Diphosphate + Nocardicin G + L-4-Hydroxyphenylglycyl-L-arginine (R10880). Catalysed by MbtH protein: C2L65_16860.
- Phosphoenolpyruvate <=> 3-Phosphonopyruvate (R00661, EC 5.4.2.9). Catalysed by phosphoenolpyruvate phosphomutase: aepX (C2L65_27420).
- 3-Phosphonopyruvate <=> Phosphonoacetaldehyde. 3-Phosphonopyruvate <=> Phosphonoacetaldehyde + CO2 (R04053, EC 4.1.1.82). Catalysed by phosphonopyruvate decarboxylase: aepY (C2L65_27415).
- Thiamin monophosphate <=> Thiamine. Thiamin monophosphate + H2O <=> Thiamine + Orthophosphate (R02135, EC 3.1.3.100). Catalysed by ribosome biogenesis GTPase / thiamine phosphate phosphatase: rsgA (C2L65_04105).
- UDP-N-acetyl-alpha-D-glucosamine <=> UDP-2-acetamido-2,6-dideoxy-beta-L-arabino-hexos-4-ulose. UDP-N-acetyl-alpha-D-glucosamine <=> UDP-2-acetamido-2,6-dideoxy-beta-L-arabino-hexos-4-ulose + H2O (R09697, EC 4.2.1.115). Catalysed by UDP-N-acetylglucosamine 4,6-dehydratase: pseB (C2L65_15665).
- 2-trans,6-trans-Farnesal <=> Farnesoic acid. 2-trans,6-trans-Farnesal + NAD+ + H2O <=> Farnesoic acid + NADH + H+ (R08146, EC 1.2.1.3). Catalysed by aldehyde dehydrogenase (NAD+): C2L65_02805, C2L65_06625, C2L65_10000, C2L65_11335, C2L65_19500, C2L65_20140, C2L65_20235, C2L65_20560, C2L65_25875, C2L65_32340, C2L65_32430, C2L65_37435.
- E-Phenylitaconyl-CoA <=> (2S)-[(R)-Hydroxy(phenyl)methyl]succinyl-CoA. E-Phenylitaconyl-CoA + H2O <=> (2S)-[(R)-Hydroxy(phenyl)methyl]succinyl-CoA (R05599, EC 4.2.1.180). Catalysed by (E)-benzylidenesuccinyl-CoA hydratase: C2L65_16730.
- Naphthalene <=> cis-1,2-Dihydronaphthalene-1,2-diol. Naphthalene + Oxygen + NADH + H+ <=> cis-1,2-Dihydronaphthalene-1,2-diol + NAD+ (R02968, EC 1.14.12.12). Catalysed by naphthalene 1,2-dioxygenase ferredoxin component: C2L65_39090; naphthalene 1,2-dioxygenase ferredoxin reductase component: C2L65_39085.
- L-Threonine <=> 2-Oxobutanoate. L-Threonine <=> 2-Oxobutanoate + Ammonia (R00996, EC 4.3.1.19). Catalysed by threonine dehydratase: ilvA, C2L65_08355, C2L65_27885, C2L65_40700; L-serine/L-threonine ammonia-lyase: C2L65_22695.
- S-Adenosyl-L-homocysteine <=> S-Ribosyl-L-homocysteine. S-Adenosyl-L-homocysteine + H2O <=> S-Ribosyl-L-homocysteine + Adenine (R00194, EC 3.2.2.9). Catalysed by adenosylhomocysteine nucleosidase: C2L65_04965.
- 7,8-Dihydroneopterin 3'-triphosphate <=> 6-Pyruvoyltetrahydropterin. 7,8-Dihydroneopterin 3'-triphosphate <=> 6-Pyruvoyltetrahydropterin + Triphosphate (R04286, EC 4.2.3.12). Catalysed by 6-pyruvoyltetrahydropterin/6-carboxytetrahydropterin synthase: queD.
- L-Serine <=> O-Acetyl-L-serine. L-Serine + Acetyl-CoA <=> O-Acetyl-L-serine + CoA (R00586, EC 2.3.1.30). Catalysed by serine O-acetyltransferase: cysE (C2L65_06000), C2L65_17620, C2L65_34825.
- Ammonia <=> L-Glutamine. ATP + L-Glutamate + Ammonia <=> ADP + Orthophosphate + L-Glutamine (R00253, EC 6.3.1.2). Catalysed by glutamine synthetase: glnA (C2L65_05525), C2L65_19055, C2L65_25575, glnT (C2L65_26320).
- Pseudaminic acid <=> CMP-pseudaminic acid. Pseudaminic acid + CTP <=> CMP-pseudaminic acid + Diphosphate (R09843, EC 2.7.7.81). Catalysed by pseudaminic acid cytidylyltransferase: pseF (C2L65_15655).
- (2R)-3-Sulfolactate <=> 3-Sulfopyruvate. (2R)-3-Sulfolactate + NAD+ <=> 3-Sulfopyruvate + NADH + H+ (R07136, EC 1.1.1.37). Catalysed by malate dehydrogenase: C2L65_28695.
- Propanoyl-CoA <=> Propenoyl-CoA. Electron-transferring flavoprotein + Propanoyl-CoA <=> Reduced electron-transferring flavoprotein + Propenoyl-CoA (R04432, EC 1.3.8.1). Catalysed by butyryl-CoA dehydrogenase: C2L65_00970.
- 3-Dehydrosphinganine <=> Sphinganine. Sphinganine + NADP+ <=> 3-Dehydrosphinganine + NADPH + H+ (R02978, EC 1.1.1.102). Catalysed by 3-dehydrosphinganine reductase: C2L65_38125, C2L65_42520.
- Reduced FMN <=> FMN. Reduced FMN + NAD+ <=> FMN + NADH + H+ (R05705, EC 1.5.1.36). Catalysed by flavin reductase (NADH): hpaC (C2L65_07035), hpaC (C2L65_31435); flavin-dependent trigonelline monooxygenase, reductase component: C2L65_33980.
- 2-Hydroxycyclohexane-1-carbonyl-CoA <=> 2-Oxocyclohexane-1-carbonyl-CoA. 2-Hydroxycyclohexane-1-carbonyl-CoA + NAD+ <=> 2-Oxocyclohexane-1-carbonyl-CoA + NADH + H+ (R05582, EC 1.1.1.-). Catalysed by 2-hydroxycyclohexanecarboxyl-CoA dehydrogenase: C2L65_42630.
- D-Altronate <=> 2-Dehydro-3-deoxy-D-gluconate. D-Altronate <=> 2-Dehydro-3-deoxy-D-gluconate + H2O (R01540, EC 4.2.1.7). Catalysed by altronate dehydratase large subunit: C2L65_28935.
- (Z)-3-Ureidoacrylate peracid <=> (Z)-3-Peroxyaminoacrylate. (Z)-3-Ureidoacrylate peracid + H2O <=> (Z)-3-Peroxyaminoacrylate + Carbamate (R09947, EC 3.5.1.110). Catalysed by ureidoacrylate peracid hydrolase: C2L65_31055.
- 3-Aminopropanal <=> beta-Alanine. 3-Aminopropanal + NAD+ + H2O <=> beta-Alanine + NADH + H+ (R00904, EC 1.2.1.3). Catalysed by aldehyde dehydrogenase (NAD+): C2L65_02805, C2L65_06625, C2L65_10000, C2L65_11335, C2L65_19500, C2L65_20140, C2L65_20235, C2L65_20560, C2L65_25875, C2L65_32340, C2L65_32430, C2L65_37435.
- 8-Amino-7-(carboxyamino)nonanoate <=> Dethiobiotin. 8-Amino-7-(carboxyamino)nonanoate + ATP <=> Dethiobiotin + ADP + Orthophosphate (R12934, EC 6.3.3.3). Catalysed by dethiobiotin synthetase: bioD.
- L-Histidine <=> Hercynine. L-Histidine + 3 S-Adenosyl-L-methionine + H+ <=> Hercynine + 3 S-Adenosyl-L-homocysteine (R01169, EC 2.1.1.44). Catalysed by L-histidine Nalpha-methyltransferase: egtD (C2L65_16275).
- 1D-myo-Inositol 3-phosphate <=> myo-Inositol. 1D-myo-Inositol 3-phosphate + H2O <=> myo-Inositol + Orthophosphate (R01187, EC 3.1.3.25). Catalysed by myo-inositol-1(or 4)-monophosphatase: C2L65_05985, C2L65_24805.
- (S)-Malate <=> Pyruvate + CO2. (S)-Malate + NADP+ <=> Pyruvate + CO2 + NADPH + H+ (R00216, EC 1.1.1.40). Catalysed by malate dehydrogenase (oxaloacetate-decarboxylating)(NADP+): C2L65_13450, C2L65_14880, C2L65_36985.
- 1-Acyl-sn-glycerol 3-phosphate <=> Phosphatidate. Phosphatidate + CoA <=> 1-Acyl-sn-glycerol 3-phosphate + Acyl-CoA (R02241, EC 2.3.1.51). Catalysed by 1-acyl-sn-glycerol-3-phosphate acyltransferase: C2L65_02025, C2L65_12190, C2L65_29910.
- (S)-1-Pyrroline-5-carboxylate <=> L-Proline. L-Proline + NAD+ <=> (S)-1-Pyrroline-5-carboxylate + NADH + H+ (R01248, EC 1.5.1.2). Catalysed by pyrroline-5-carboxylate reductase: C2L65_13010, C2L65_30960.
- N6-Hydroxy-L-lysine <=> N6-Acetyl-N6-hydroxy-L-lysine. Acetyl-CoA + N6-Hydroxy-L-lysine <=> CoA + N6-Acetyl-N6-hydroxy-L-lysine (R03168, EC 2.3.1.102). Catalysed by acetyl CoA:N6-hydroxylysine acetyl transferase: C2L65_16905, C2L65_16920.
- Prephenate <=> 3-(4-Hydroxyphenyl)pyruvate. Prephenate + NAD+ <=> 3-(4-Hydroxyphenyl)pyruvate + CO2 + NADH + H+ (R01728, EC 1.3.1.12). Catalysed by prephenate dehydrogenase: C2L65_03940.
- Prephenate <=> L-Arogenate. Oxaloacetate + L-Arogenate <=> L-Aspartate + Prephenate (R01731, EC 2.6.1.57). Catalysed by aromatic-amino-acid transaminase: C2L65_10325, C2L65_22715.
- 1-Acylglycerol <=> Glycerol. 1-Acylglycerol + H2O <=> Glycerol + Fatty acid (R01351, EC 3.1.1.23). Catalysed by acylglycerol lipase: C2L65_04015.
- Pectate <=> Digalacturonate. Pectate + H2O <=> Digalacturonate + Pectate (R02360, EC 3.2.1.15). Catalysed by polygalacturonase: C2L65_08435.
- Phthalate <=> cis-4,5-Dihydroxycyclohexa-1(6),2-diene-1,2-dicarboxylate. Phthalate + Oxygen + NADH + H+ <=> cis-4,5-Dihydroxycyclohexa-1(6),2-diene-1,2-dicarboxylate + NAD+ (R03630, EC 1.14.12.7). Catalysed by phthalate 4,5-dioxygenase: C2L65_19050, C2L65_44680.
- 4,5-Dihydroxyphthalate <=> 3,4-Dihydroxybenzoate. 4,5-Dihydroxyphthalate <=> 3,4-Dihydroxybenzoate + CO2 (R01635, EC 4.1.1.55). Catalysed by 4,5-dihydroxyphthalate decarboxylase: C2L65_26855, C2L65_39465, C2L65_40380, C2L65_41300, C2L65_41330.
